Fatty acid activation in an organism or community that the file does not name
Subsystem of NT5022 (franciscozorrilla/melanie_screen_GEMs), a genome-scale metabolic model of an organism or community that the file does not name. It holds 6 reactions and 2 genes.
The model file names no subsystems; reactions are grouped by the subsystem or pathway that their identifiers have in BiGG, VMH, KEGG or MetaCyc, so a group may be only a fragment of its pathway.

- ATP + CoA + Hexadecanoate (n-C16:0) => AMP + Palmitoyl-CoA (n-C16:0CoA) + Diphosphate in the cytosol. Fatty acid  CoA ligase  hexadecanoate (EC 6.2.1.3), encoded by NZ_CP028341_1_1573 or NZ_CP028341_1_873.
- ATP + CoA + Hexadecenoate (n-C16:1) => AMP + Hexadecenoyl-CoA (n-C16:1CoA) + Diphosphate in the cytosol. Fatty acid  CoA ligase  hexadecenoate, no gene assigned.
- ATP + CoA + Octadecanoate (n-C18:0) => AMP + Diphosphate + Stearoyl-CoA (n-C18:0CoA) in the cytosol. Fatty acid  CoA ligase  octadecanoate (EC 6.2.1.3), no gene assigned.
- ATP + CoA + Octadecenoate (n-C18:1) => AMP + Octadecenoyl-CoA (n-C18:1CoA) + Diphosphate in the cytosol. Fatty acid  CoA ligase  octadecenoate, no gene assigned.
- ATP + CoA + Arachidic acid => AMP + Diphosphate + Arachidyl coenzyme A in the cytosol. Fatty-acid--CoA ligase, no gene assigned.
- ATP + CoA + Octanoate (n-C8:0) => AMP + Octanoyl-CoA (n-C8:0CoA) + Diphosphate in the cytosol. Fatty-acid--CoA ligase (octanoate) (EC 6.2.1.3), no gene assigned.

Genes: NZ_CP028341_1_1573, NZ_CP028341_1_873